Path2Models BMID000000142534: Biosynthesis of vancomycin group antibiotics
Organism: Enterobacter cloacae subsp. dissolvens SDM
1 reaction and 1 gene.
The model assigns no subsystems; reactions are grouped by the KEGG pathway of their KEGG reaction, so a group may be only a fragment of its pathway. Arrows are two-way because the pipeline did not curate directions.

reaction | equation | compartment | EC | gene rule | PMID
dTDPglucose 4,6-hydro-lyase | H2O + dTDP-4-dehydro-6-deoxy-alpha-D-glucose ⇌ dTDP-alpha-D-glucose | intracellular | 4.2.1.46 | A3UG_15125 | -